One subsystem of AGORA2 Pseudomonas aeruginosa PA21 ST175, a genome-scale metabolic model of Pseudomonas aeruginosa PA21 ST175, version 2.01: 16 reactions and 26 genes.
Reactions are grouped by the subsystem they have in other AGORA2 strains.

reaction | equation | compartment | EC | gene rule | PMID
Erythrose 4-phosphate dehydrogenase | D-Erythrose 4-phosphate + Water + Nicotinamide adenine dinucleotide ⇌ 4-Phospho-D-erythronate + 2 proton + Nicotinamide adenine dinucleotide - reduced | cytoplasm | 1.2.1.72 | 1285581.3.1314.peg | -
Erythronate 4-phosphate (4per) dehydrogenase | 4-Phospho-D-erythronate + Nicotinamide adenine dinucleotide ⇌ proton + Nicotinamide adenine dinucleotide - reduced + 2-Oxo-3-hydroxy-4-phosphobutanoate | cytoplasm | 1.1.1.290 | 1285581.3.1414_3.peg or 1285581.3.5890_4.peg | -
O-Phospho-4-hydroxy-L-threonine:2-oxoglutarate aminotransferase | L-glutamate + 2-Oxo-3-hydroxy-4-phosphobutanoate ⇌ 2-Oxoglutarate + O-Phospho-4-hydroxy-L-threonine | cytoplasm | 2.6.1.52 | 1285581.3.5517.peg | -
4-Hydroxy-L-threonine synthase | Water + O-Phospho-4-hydroxy-L-threonine → 4-Hydroxy-L-threonine + hydrogenphosphate | cytoplasm | 4.2.3.1 | H123_RS03875 or WP_003100658.1 | -
NAD-dependent threonine 4-phosphate dehydrogenase | Nicotinamide adenine dinucleotide + O-Phospho-4-hydroxy-L-threonine ⇌ 2-Amino-3-oxo-4-phosphonooxybutyrate + proton + Nicotinamide adenine dinucleotide - reduced | cytoplasm | 1.1.1.262 | 1285581.3.2883_6.peg or 1285581.3.6378_6.peg | -
4-hydroxythreonine-4-phosphate dehydrogenase | 2-Amino-3-oxo-4-phosphonooxybutyrate + proton → 3-Amino-2-oxopropyl phosphate + Carbon dioxide | cytoplasm | 1.1.1.262 | H123_RS31580 or WP_003159109.1 or H123_RS14215 | -
pyridoxine 5-phosphate synthase | 3-Amino-2-oxopropyl phosphate + 1-deoxy-D-xylulose 5-phosphate → 2 Water + proton + Pyridoxine 5-phosphate + hydrogenphosphate | cytoplasm | 2.6.99.2 | 1285581.3.4022.peg | -
Pyridoxine 5-Phosphate Oxidase | O2 + Pyridoxine 5-phosphate → Hydrogen peroxide + Pyridoxal 5-phosphate | cytoplasm | 1.4.3.5 | 1285581.3.369.peg | -
pyridoxine 5-phosphate oxidase (anaerboic | Nicotinamide adenine dinucleotide + Pyridoxine 5-phosphate → proton + Nicotinamide adenine dinucleotide - reduced + Pyridoxal 5-phosphate | cytoplasm | 1.4.3.5 | - | -
4-(phosphonooxy)threonine:NAD oxidoreductase | Nicotinamide adenine dinucleotide + O-Phospho-4-hydroxy-L-threonine ⇌ 3-Amino-2-oxopropyl phosphate + Carbon dioxide + Nicotinamide adenine dinucleotide - reduced | cytoplasm | - | WP_003159109.1 or H123_RS31580 or H123_RS14215 | -
Pyridoxamine Kinase | ATP + Pyridoxamine → ADP + proton + Pyridoxamine 5-phosphate | cytoplasm | 2.7.1.35 | H123_RS18935 or H123_RS08255 or H123_RS19040 or WP_003102827.1 | -
Pyridoxamine 5-Phosphate Oxidase | Water + O2 + Pyridoxamine 5-phosphate → Hydrogen peroxide + Ammonium + Pyridoxal 5-phosphate | cytoplasm | 1.4.3.5 | WP_003103254.1 or WP_003112073.1 or H123_RS01925 or WP_003158199.1 | -
Pyridoxine Kinase | ATP + Pyridoxine → ADP + proton + Pyridoxine 5-phosphate | cytoplasm | 2.7.1.35 | H123_RS18935 or H123_RS08255 or H123_RS19040 or WP_003102827.1 | -
Pyridoxine:Oxygen Oxidoreductase (Deaminating) irreversible | O2 + Pyridoxine → Hydrogen peroxide + Pyridoxal | cytoplasm | - | H123_RS04005 or H123_RS04005 | -
Pyridoxal Dehydrogenase | Water + O2 + Pyridoxal → 4-pyridoxate + Hydrogen peroxide | cytoplasm | 1.2.3.8 | WP_003102738.1 or WP_003106770.1 or WP_003102357.1 | -
Pyridoxal Kinase | ATP + Pyridoxal → ADP + proton + Pyridoxal 5-phosphate | cytoplasm | 2.7.1.35 | 1285581.3.3839_11.peg | -

Subsystem: Vitamin B6 metabolism